One subsystem of Model Exported from COBRA Toolbox (hongzhonglu/yeast_GEM_multi_omics_analysis), a genome-scale metabolic model of Saccharomyces cerevisiae S288C: 22 reactions and 11 genes.

reaction | equation | compartment | EC | gene rule | PMID
2-aceto-2-hydroxybutanoate synthase | 2-oxobutanoate + H+ + pyruvate -> (S)-2-acetyl-2-hydroxybutanoate + CO2 | cytoplasm | - | (ILV6 [YCL009C] and ILV2 [YMR108W]) or ILV2 [YMR108W] | -
ketol-acid reductoisomerase (2-aceto-2-hydroxybutanoate) | (S)-2-acetyl-2-hydroxybutanoate + H+ + NADPH -> (2R,3R)-2,3-dihydroxy-3-methylpentanoate + NADP(+) | cytoplasm | - | ILV5 [YLR355C] | -
dihydroxy-acid dehydratase (2,3-dihydroxy-3-methylpentanoate) | (2R,3R)-2,3-dihydroxy-3-methylpentanoate -> (S)-3-methyl-2-oxopentanoate + H2O | cytoplasm | - | ILV3 [YJR016C] | -
isoleucine transaminase | 2-oxoglutarate + L-isoleucine <-> (S)-3-methyl-2-oxopentanoate + L-glutamate | cytoplasm | - | BAT1 [YHR208W] | -
leucine transaminase | 2-oxoglutarate + L-leucine <-> 4-methyl-2-oxopentanoate + L-glutamate | cytoplasm | - | BAT1 [YHR208W] | -
valine transaminase, mitochondiral | 2-oxoglutarate + L-valine <-> 3-methyl-2-oxobutanoate + L-glutamate | cytoplasm | - | BAT1 [YHR208W] | -
2-isopropylmalate synthase | 3-methyl-2-oxobutanoate + acetyl-CoA + H2O -> 2-isopropylmalate + CoA + H+ | cytoplasm | - | LEU4 [YNL104C] | -
2-oxo-4-methyl-3-carboxypentanoate decarboxylation | (2S)-2-isopropyl-3-oxosuccinate + H+ -> 4-methyl-2-oxopentanoate + CO2 | cytoplasm | - | - | -
3-isopropylmalate dehydratase | (2R,3S)-3-isopropylmalate <-> 2-isopropylmaleic acid + H2O | cytoplasm | - | LEU1 [YGL009C] | -
2-isopropylmalate hydratase | 2-isopropylmaleic acid + H2O <-> 2-isopropylmalate | cytoplasm | - | LEU1 [YGL009C] | -
3-isopropylmalate dehydrogenase | (2R,3S)-3-isopropylmalate + NAD -> (2S)-2-isopropyl-3-oxosuccinate + H+ + NADH | cytoplasm | - | LEU2 [YCL018W] | -
2-oxo-4-methyl-3-carboxypentanoate decarboxylation | (2S)-2-isopropyl-3-oxosuccinate + H+ -> 4-methyl-2-oxopentanoate + CO2 | cytoplasm | - | - | -
leucine transaminase | 2-oxoglutarate + L-leucine <-> 4-methyl-2-oxopentanoate + L-glutamate | cytoplasm | - | BAT2 [YJR148W] | -
isoleucine transaminase | 2-oxoglutarate + L-isoleucine <-> (S)-3-methyl-2-oxopentanoate + L-glutamate | cytoplasm | - | BAT2 [YJR148W] | -
valine transaminase | 2-oxoglutarate + L-valine <-> 3-methyl-2-oxobutanoate + L-glutamate | cytoplasm | - | BAT2 [YJR148W] | -
2-isopropylmalate synthase | 3-methyl-2-oxobutanoate + acetyl-CoA + H2O -> 2-isopropylmalate + CoA + H+ | cytoplasm | - | LEU4 [YNL104C] or LEU9 [YOR108W] | -
acetolactate synthase | H+ + 2 pyruvate -> 2-acetyllactic acid + CO2 | cytoplasm | - | (ILV6 [YCL009C] and ILV2 [YMR108W]) or ILV2 [YMR108W] | -
acetohydroxy acid isomeroreductase | 2-acetyllactic acid + H+ + NADPH -> (R)-2,3-dihydroxy-3-methylbutanoate + NADP(+) | cytoplasm | - | ILV5 [YLR355C] | -
dihydroxy-acid dehydratase (2,3-dihydroxy-3-methylbutanoate) | (R)-2,3-dihydroxy-3-methylbutanoate -> 3-methyl-2-oxobutanoate + H2O | cytoplasm | - | ILV3 [YJR016C] | -
3-Hydroxy-2-methylpropanoyl-CoA hydrolase | H2O + 3-hydroxy-2-methylpropanoyl-CoA -> CoA + H+ + 3-hydroxy-2-methylpropanoate | cytoplasm | - | EHD3 [YDR036C] | -
(2R,3S)-3-methylmalate:NAD+ oxidoreductase | NAD + (2R,3S)-3-methylmalate -> 2-oxobutanoate + CO2 + NADH | cytoplasm | - | - | -
(S)-3-hydroxyisobutyryl-CoA hydrolase | H2O + 3-hydroxyisobutyryl-CoA <-> CoA + H+ + 3-hydroxyisobutyrate | cytoplasm | - | EHD3 [YDR036C] | -

Genes: ILV6, ILV2, LEU1, LEU4, LEU9, LEU2, ILV5, ILV3, BAT2, BAT1, EHD3

Subsystem: Valine, leucine and isoleucine metabolism